SRR9220022.asm1 (Gibbons-Lab/2021_microbiome_course_data): Methylglyoxal Metabolism
Organism: an organism or community that the file does not name
7 reactions and 20 genes.
The model file names no subsystems; reactions are grouped by the subsystem or pathway that their identifiers have in BiGG, VMH, KEGG or MetaCyc, so a group may be only a fragment of its pathway.

1. Aminoacetone:oxygen oxidoreductase(deaminating)(flavin-containing) (AACTOOR), EC 1.4.3.21, 1.4.3.4, 1.4.3.6
   Aminoacetone + H2O + O2 -> Hydrogen peroxide + Methylglyoxal + Ammonium  (cytosol)
   Rhea 28186, 28187; KEGG R02529; MetaNetX MNXR95149

2. Aldose reductase (methylglyoxal) (ALR2), EC 1.1.1.-
   H+ + Methylglyoxal + NADPH -> Acetol cytosol + NADP+  (cytosol)
   Genes: k141_170_32 or k141_255_11 or k141_255_20 or k141_255_22 or k141_468_3 or k141_471_5 or k141_558_10 or k141_558_147 or k141_597_129 or k141_835_58 or k141_877_7 or k141_999_58
   Rhea 27986, 27987; KEGG R02528; MetaNetX MNXR95788

3. D-Lactaldehyde:NAD+ 1-oxidoreductase (LALDO2x), EC 1.1.1.78, 1.1.1.79
   H+ + Methylglyoxal + NADH -> D-Lactaldehyde + NAD+  (cytosol)
   Genes: k141_255_22 or k141_999_58
   Rhea 24528, 24529; KEGG R02527; MetaNetX MNXR101008

4. Lacaldehyde reductase (R-propane-1,2-diol forming) (LCARR), EC 1.1.1.77
   H+ + D-Lactaldehyde + NADH <-> (R)-Propane-1,2-diol + NAD+  (cytosol)
   Genes: k141_255_22 or k141_597_60 or k141_999_58
   Rhea 23872, 23873; KEGG R03080; MetaNetX MNXR95713

5. Lactoylglutathione lyase (LGTHL), EC 4.4.1.5
   Reduced glutathione + Methylglyoxal -> (R)-S-Lactoylglutathione  (cytosol)
   Genes: k141_1377_17 or k141_194_62 or k141_512_37
   Rhea 19069, 19070; KEGG R02530; MetaNetX MNXR100355

6. Hydroxyacylglutathione hydrolase (GLYOX), EC 3.1.2.6
   H2O + (R)-S-Lactoylglutathione -> Reduced glutathione + H+ + D-Lactate  (cytosol)
   Genes: k141_255_65 or k141_972_9
   Rhea 25245, 25246; KEGG R01736; MetaNetX MNXR100353

7. Methylglyoxal synthase (MGSA), EC 4.2.3.3
   Dihydroxyacetone phosphate -> Methylglyoxal + Phosphate  (cytosol)
   Genes: k141_1282_25 or k141_1449_49 (can also be spontaneous)
   Rhea 17937, 17938; KEGG R01016; MetaNetX MNXR101551